One subsystem of 272563.120 (emmamglass/PATHGENN), a genome-scale metabolic model of Clostridioides difficile 630: 34 reactions and 54 genes.
The model file names no subsystems; reactions are grouped by the subsystem or pathway that their identifiers have in BiGG, VMH, KEGG or MetaCyc, so a group may be only a fragment of its pathway.
The model names genes by KEGG entries, such as cdf:CD630_03030. These are probably homologs, not this organism's own genes.

reaction | equation | compartment | EC | gene rule | PMID
N-acetyl-L-citrulline amidohydrolase | N-Acetyl-L-citrulline + H2O <=> Acetate + Citrulline | cytosol | 3.5.1.16 | cdf:CD630_03030 or nth:Nther_1854 | -
2-N-acetyl-L-ornithine amidohydrolase | N-Acetylornithine + H2O <=> Acetate + Ornithine | cytosol | 3.5.1.14, 3.5.1.16 | cdf:CD630_03030 or nth:Nther_1854 | -
L-Ornithine Ammonia-Lyase (Cyclizing; L-Proline-Forming) | Ornithine => L-Proline + NH3 | cytosol | 4.3.1.12 | cdf:CD630_05440 | -
Proline Racemase | L-Proline => D-Proline | cytosol | 5.1.1.4 | apra:G3A50_21160 or cdf:CD630_32370 | -
5-Aminopentanoate:lipoate oxidoreductase (cyclizing) | 5-Aminopentanoate + (R)-Lipoic acid <=> Dihydrolipoate + D-Proline | cytosol | 1.21.4.1 | toc:Toce_1679 or aft:BBF96_15365 or cdf:CD630_32440 or cdf:CD630_04420 or cdl:CDR20291_3101 or toc:Toce_1683 or ccha:ELD05_12230 or piv:NCTC13079_00347 or got:AXE85_08095 | -
1-pyrroline-5-carboxylate reductase | NADP + L-Proline <=> 1-Pyrroline-5-carboxylate + NADPH + 2 H+ | cytosol | 1.5.1.2 | fpla:A4U99_07255 or tphg:FUT81_06700 or cdf:CD630_14950 or cdf:CD630_32810 | -
1-pyrroline-5-carboxylate reductase | NAD + L-Proline <=> NADH + 2 H+ + 1-Pyrroline-5-carboxylate | cytosol | 1.5.1.2 | fpla:A4U99_07255 or tphg:FUT81_06700 or cdf:CD630_14950 or cdf:CD630_32810 | -
2-N-acetyl-L-ornithine:L-glutamate N-acetyltransferase | L-Glutamate + N-Acetylornithine <=> Ornithine + N-Acetyl-L-glutamate | cytosol | 2.3.1.35 | cdf:CD630_20330 | -
Carbamoyl-phosphate:L-ornithine carbamoyltransferase | Ornithine + Carbamoylphosphate => Phosphate + H+ + Citrulline | cytosol | 2.1.3.3 | csci:HDCHBGLK_00892 or cdf:CD630_20300 | -
Ornithine Decarboxylase | Ornithine + H+ => CO2 + Putrescine | cytosol | 4.1.1.17 | nsh:GXM_10276 | -
Acetyl-Coa:Putrescine N-Acetyltransferase | Putrescine + Acetyl-CoA => N-Acetylputrescine + CoA + H+ | cytosol | 2.3.1.57 | cad:Curi_c28520 or bmyc:DJ92_5606 or fno:Fnod_1206 or cdf:CD630_12120 or erd:G7062_03840 | -
putrescine:pyruvate aminotransferase | Pyruvate + Putrescine => L-Alanine + 4-Aminobutanal | cytosol | 2.6.1.-, 2.6.1.113, 2.6.1.29 | - | -
4-Aminobutyraldehyde:NAD+ oxidoreductase | 4-Aminobutanal + H2O + NADP <=> GABA + NADPH + 2 H+ | cytosol | 1.2.1.3 | cdf:CD630_22060 | -
1-pyrroline dehydrogenase | H2O + NAD + 4-Aminobutanal <=> NADH + 2 H+ + GABA | cytosol | 1.2.1.-, 1.2.1.19, 1.2.1.3 | cdf:CD630_22060 | -
putrescine:2-oxoglutarate aminotransferase | 2-Oxoglutarate + Putrescine => L-Glutamate + 4-Aminobutanal | cytosol | 2.6.1.29, 2.6.1.82 | - | -
Amino-Acid N-Acetyltransferase | Acetyl-CoA + L-Glutamate => N-Acetyl-L-glutamate + CoA + H+ | cytosol | 2.3.1.1 | mfz:AOB57_009545 or cdf:CD630_20330 or dsy:DSY1415 or psyt:DSAG12_03930 | -
ACETYLGLUTKIN-RXN | ATP + N-Acetyl-L-glutamate <=> ADP + n-acetylglutamyl-phosphate | cytosol | 2.7.2.8 | cdf:CD630_20320 | -
N-Acetyl-G-Glutamyl-Phosphate Reductase, Irreversible, Mitochondrial | n-acetylglutamyl-phosphate + NADPH + H+ <=> 2-Acetamido-5-oxopentanoate + NADP + Phosphate | cytosol | 1.2.1.38 | cdf:CD630_20340 | -
2-N-acetyl-L-ornithine:2-oxoglutarate 5-aminotransferase | 2-Oxoglutarate + N-Acetylornithine <=> L-Glutamate + 2-Acetamido-5-oxopentanoate | cytosol | 2.6.1.11 | cdf:CD630_20310 | -
L-erythro-4-Hydroxyglutamate:2-oxoglutarate aminotransferase | (2S,4R)-2-amino-4-hydroxypentanedioate + 2-Oxoglutarate <=> (2R)-2-hydroxy-4-oxopentanedioate + L-Glutamate | cytosol | 2.6.1.1, 2.6.1.23 | pdc:CDIF630_03092 or cdf:CD630_01070 or cdf:CD630_13390 | -
ARGDC | L-Arginine + H+ <=> CO2 + Agmatine | cytosol | 4.1.1.19 | cdf:CD630_08880 or cdf:CD630_35510 | -
AGMATINE-DEIMINASE-RXN | Agmatine + H2O => N-Carbamoylputrescine + NH3 | cytosol | 3.5.3.12 | hhy:Halhy_4423 | -
Agmatinase | H2O + Agmatine => Urea + Putrescine | cytosol | 3.5.3.11 | cdf:CD630_08910 | -
Urea:carbon-dioxide ligase (ADP-forming) | ATP + Urea + H2CO3 <=> ADP + Phosphate + H+ + Allophanate | cytosol | 6.3.4.6 | htq:FRZ44_06530 | -
Urea-1-carboxylate amidohydrolase | Allophanate + H2O + 3 H+ => 2 CO2 + 2 NH3 | cytosol | 3.5.1.54 | ndp:E2C04_14660 or rle:pRL100433 | -
4-Guanidinobutanamide amidohydrolase | 4-Guanidinobutanamide + H2O => 4-Guanidinobutanoate + NH3 | cytosol | 3.5.1.4 | vei:Veis_0353 or lagg:B0E33_10030 or fbt:D770_25305 | -
HPROa | trans-4-Hydroxy-L-proline + NAD <=> 3-Hydroxy-L-1-pyrroline-5-carboxylate + NADH + 2 H+ | cytosol | 1.5.1.2 | fpla:A4U99_07255 or tphg:FUT81_06700 or cdf:CD630_14950 or cdf:CD630_32810 | -
L-hydroxyproline dehydrogenase (NADP) | NADP + trans-4-Hydroxy-L-proline <=> NADPH + 2 H+ + 3-Hydroxy-L-1-pyrroline-5-carboxylate | cytosol | 1.5.1.2 | fpla:A4U99_07255 or tphg:FUT81_06700 or cdf:CD630_14950 or cdf:CD630_32810 | -
rxn05124 | gamma-L-Glutamylputrescine + H2O + O2 => gamma-glutamyl-gamma-butyraldehyde + NH3 + H2O2 | cytosol | 1.4.3.-, 1.4.3.M3 | dpb:BABL1_gene_912 or btt:HD73_0482 | -
Creatinine amidohydrolase | Creatinine + H2O <=> Creatine | cytosol | 3.5.2.10 | crs:FQB35_12790 | -
N4-Acetylaminobutanal:NAD+ oxidoreductase | N4-Acetylaminobutanal + H2O + NAD <=> 4-Acetamidobutanoate + NADH + 2 H+ | cytosol | 1.2.1.3 | cdf:CD630_22060 | -
Creatinine iminohydrolase | H2O + H+ + Creatinine <=> N-Methylhydantoin + NH3 | cytosol | 3.5.4.1, 3.5.4.21 | loki:Lokiarch_40350 | -
N-Methylimidazolidine-2,4-dione amidohydrolase (ATP-hydrolysing) | N-Methylhydantoin + 2 H2O + ATP => N-Carbamoylsarcosine + ADP + Phosphate + 2 H+ | cytosol | 3.5.2.14 | emu:EMQU_0249 or rhu:A3Q40_03845 | -
Atp:L-Arginine Nomega-Phosphotransferase | ATP + L-Arginine <=> Phosphoarginine + ADP + H+ | cytosol | 2.7.3.3 | nsa:Nitsa_0767 | -

Genes: apra:G3A50_21160, cdf:CD630_32370, cdf:CD630_05440, mfz:AOB57_009545, cdf:CD630_20330, dsy:DSY1415, psyt:DSAG12_03930, cdf:CD630_03030, nth:Nther_1854, toc:Toce_1679, aft:BBF96_15365, cdf:CD630_32440, cdf:CD630_04420, cdl:CDR20291_3101, toc:Toce_1683, ccha:ELD05_12230, piv:NCTC13079_00347, got:AXE85_08095, hhy:Halhy_4423, cdf:CD630_08880, cdf:CD630_35510, emu:EMQU_0249, rhu:A3Q40_03845, ndp:E2C04_14660, rle:pRL100433, vei:Veis_0353, lagg:B0E33_10030, fbt:D770_25305, cdf:CD630_20340, csci:HDCHBGLK_00892, cdf:CD630_20300, fpla:A4U99_07255, tphg:FUT81_06700, cdf:CD630_14950, cdf:CD630_32810, cad:Curi_c28520, bmyc:DJ92_5606, fno:Fnod_1206, cdf:CD630_12120, erd:G7062_03840, pdc:CDIF630_03092, cdf:CD630_01070, cdf:CD630_13390, dpb:BABL1_gene_912, btt:HD73_0482, crs:FQB35_12790, cdf:CD630_20320, cdf:CD630_08910, cdf:CD630_20310, cdf:CD630_22060, htq:FRZ44_06530, nsh:GXM_10276, loki:Lokiarch_40350, nsa:Nitsa_0767

Subsystem: Arginine and proline metabolism